One subsystem of KBase model GCF_001902315.1, a genome-scale metabolic model of Staphylococcus succinus: 13 reactions and 17 genes.
The model file names no subsystems; reactions are grouped by the subsystem or pathway that their identifiers have in BiGG, VMH, KEGG or MetaCyc, so a group may be only a fragment of its pathway.

1. (3R)-3-Hydroxybutanoyl-CoA hydro-lyase, EC 4.2.1.55
   (R)-3-Hydroxybutanoyl-CoA ⇌ H2O + Crotonyl-CoA  (cytosol)
   Genes: BK815_RS11830

2. (R)-Glycerate:NAD+ oxidoreductase, EC 1.1.1.60
   NAD + Glycerate ⇌ NADH + H+ + Tartronate semialdehyde  (cytosol)
   Genes: BK815_RS10255

3. (R)-Glycerate:NADP+ oxidoreductase, EC 1.1.1.60
   NADP + Glycerate ⇌ NADPH + H+ + Tartronate semialdehyde  (cytosol)
   Genes: BK815_RS10255

4. hydrogen-peroxide:hydrogen-peroxide oxidoreductase, EC 1.11.1.21, 1.11.1.6
   2 H2O2 → 2 H2O + O2  (cytosol)
   Genes: BK815_RS04150 and BK815_RS08435

5. 4-hydroxy-2-oxoglutarate glyoxylate-lyase (pyruvate-forming), EC 4.1.3.16, 4.1.3.42
   4-Hydroxy-2-oxoglutarate ⇌ Pyruvate + Glyoxalate  (cytosol)
   Genes: BK815_RS07605

6. Glycolate:NADP+ oxidoreductase, EC 1.1.1.26, 1.1.1.79
   NADP + Glycolate ⇌ NADPH + Glyoxalate + H+  (cytosol)
   Genes: BK815_RS06055 and BK815_RS12495

7. Glycolate:NAD+ oxidoreductase, EC 1.1.1.26, 1.1.1.29, 1.1.99.14
   NAD + Glycolate ⇌ NADH + Glyoxalate + H+  (cytosol)
   Genes: BK815_RS06055 and BK815_RS12495

8. aldehyde dehydrogenase (glyoxylate, NAD)
   H2O + NAD + Glyoxalate ⇌ NADH + 2 H+ + Oxalate  (cytosol)
   Genes: BK815_RS10385 and BK815_RS00735 and BK815_RS10445 and BK815_RS00190

9. 10-Formyltetrahydrofolate amidohydrolase, EC 3.5.1.10
   H2O + 10-Formyltetrahydrofolate → Formate + H+ + Tetrahydrofolate  (cytosol)
   Genes: BK815_RS01275

10. Formate:NAD+ oxidoreductase, EC 1.17.1.9, 1.2.1.2
   NAD + Formate → NADH + CO2  (cytosol)
   Genes: BK815_RS12470 or BK815_RS09930 or BK815_RS12575

11. L-Glutamate:ferredoxin oxidoreductase (transaminating), EC 1.4.7.1
   2 L-Glutamate + 2 Oxidizedferredoxin ⇌ 2-Oxoglutarate + L-Glutamine + 2 H+ + 2 Reducedferredoxin  (cytosol)
   Genes: BK815_RS11780

12. 2-Phosphoglycolate phosphohydrolase, EC 3.1.3.18
   H2O + 2-Phosphoglycolate → Phosphate + Glycolate  (cytosol)
   Genes: BK815_RS12390

13. glycolaldehyde:NAD+ oxidoreductase, EC 1.2.1.21
   H2O + NAD + Glycolaldehyde → NADH + 2 H+ + Glycolate  (cytosol)

Subsystem: Glyoxylate and dicarboxylate metabolism